One subsystem of tarmodelcandida only guolv (hongzhonglu/AlphaGEM), a genome-scale metabolic model of an organism or community that the file does not name: 9 reactions.

1. lipid pseudoreaction - merge
   lipid backbone + lipid chain => lipid  (cytosol)
   Evidence: PMID 18687109
   Note: pseudo-reaction part of the SLIMEr formalism (PR #112); units in mg/gDWh

2. biomass pseudoreaction
   55.3 ATP + 55.3 H2O + lipid + protein + carbohydrate + RNA + DNA + cofactor + ion => 55.3 ADP + biomass + 55.3 H+ + 55.3 phosphate  (cytosol)

3. non-growth associated maintenance reaction
   ATP + H2O => ADP + H+ + phosphate  (cytosol)

4. protein pseudoreaction
   0.527012 Ala-tRNA(Ala) + 0.184592 Arg-tRNA(Arg) + 0.11682 Asn-tRNA(Asn) + 0.341731 Asp-tRNA(Asp) + 0.00758126 Cys-tRNA(Cys) + 0.12107 Gln-tRNA(Gln) + 0.34667 Glu-tRNA(Glu) + 0.333575 Gly-tRNA(Gly) + 0.0761572 His-tRNA(His) + 0.22135 Ile-tRNA(Ile) + 0.340467 Leu-tRNA(Leu) + 0.328751 Lys-tRNA(Lys) + 0.0582379 Met-tRNA(Met) + 0.153808 Phe-tRNA(Phe) + 0.189187 Pro-tRNA(Pro) + 0.212964 Ser-tRNA(Ser) + 0.219857 Thr-tRNA(Thr) + 0.0326224 Trp-tRNA(Trp) + 0.117165 Tyr-tRNA(Tyr) + 0.30394 Val-tRNA(Val) => 0.527012 tRNA(Ala) + 0.184592 tRNA(Arg) + 0.11682 tRNA(Asn) + 0.341731 tRNA(Asp) + 0.00758126 tRNA(Cys) + 0.12107 tRNA(Gln) + 0.34667 tRNA(Glu) + 0.333575 tRNA(Gly) + 0.0761572 tRNA(His) + 0.22135 tRNA(Ile) + 0.340467 tRNA(Leu) + 0.328751 tRNA(Lys) + 0.0582379 tRNA(Met) + 0.153808 tRNA(Phe) + 0.189187 tRNA(Pro) + 0.212964 tRNA(Ser) + 0.219857 tRNA(Thr) + 0.0326224 tRNA(Trp) + 0.117165 tRNA(Tyr) + 0.30394 tRNA(Val) + protein  (cytosol)

5. carbohydrate pseudoreaction
   0.748515 (1->3)-beta-D-glucan [ce] + 0.250092 (1->6)-beta-D-glucan [ce] + 0.361415 glycogen [cytosol] + 0.71094 mannan [cytosol] + 0.138276 trehalose [cytosol] => carbohydrate [cytosol]

6. RNA pseudoreaction
   0.0445348 AMP + 0.0432762 CMP + 0.0445348 GMP + 0.0579921 UMP => RNA  (cytosol)

7. DNA pseudoreaction
   0.0036 dAMP + 0.0024 dCMP + 0.0024 dGMP + 0.0036 dTMP => DNA  (cytosol)

8. cofactor pseudoreaction
   0.00019 coenzyme A + 1e-05 FAD + 0.00265 NAD + 0.00015 NADH + 0.00057 NADP(+) + 0.0027 NADPH + 0.00099 riboflavin + 1.2e-06 TDP + 6.34e-05 THF + 1e-06 heme a => cofactor  (cytosol)
   Note: added for BiomassUpdate (PR #174)

9. ion pseudoreaction
   3.04e-05 iron(2+) + 0.00363 potassium + 0.00397 sodium + 0.02 sulphate + 0.00129 chloride + 0.00273 Mn(2+) + 0.000748 Zn(2+) + 0.000217 Ca(2+) + 0.00124254 Mg(2+) + 0.000659 Cu2(+) => ion  (cytosol)
   Note: added for BiomassUpdate (PR #174)

Subsystem: Growth